Vitamins and Cofactor Biosynthesis in Corynebacterium ihumii GD7
Subsystem of EMBL GEMs Corynebacterium ihumii GD7, a genome-scale metabolic model of Corynebacterium ihumii GD7. It holds 7 reactions and 4 genes.
The model file names no subsystems; reactions are grouped by the subsystem or pathway that their identifiers have in BiGG, VMH, KEGG or MetaCyc, so a group may be only a fragment of its pathway.

1. Acyl Carrier Protein Synthase (ACPS), EC 3.6.1.-
   CoA + H2O → 2 H+ + Pantetheine 4'-phosphate + Adenosine 3',5'-bisphosphate  (cytosol)
   Genes: WP_051106289.1

2. Hydroxymethylpyrimidine kinase (CTP) (HMPK2)
   4-Amino-5-hydroxymethyl-2-methylpyrimidine + CTP → 4-Amino-2-methyl-5-phosphomethylpyrimidine + CDP + H+  (cytosol)
   Genes: WP_074431971.1

3. Hydroxymethylpyrimidine kinase (UTP) (HMPK3)
   4-Amino-5-hydroxymethyl-2-methylpyrimidine + UTP → 4-Amino-2-methyl-5-phosphomethylpyrimidine + H+ + UDP  (cytosol)
   Genes: WP_074431971.1

4. Hydroxymethylpyrimidine kinase (GTP) (HMPK4)
   4-Amino-5-hydroxymethyl-2-methylpyrimidine + GTP → 4-Amino-2-methyl-5-phosphomethylpyrimidine + GDP + H+  (cytosol)
   Genes: WP_074431971.1

5. 2C-methyl-D-erythritol 2,4 cyclodiphosphate dehydratase (MECDPDH4)
   2-C-methyl-D-erythritol 2,4-cyclodiphosphate + H+ + Ferredoxin (reduced form 4:2) → 1-hydroxy-2-methyl-2-(E)-butenyl 4-diphosphate + H2O + Ferredoxin (oxidized form 4:2)  (cytosol)
   Genes: WP_034998673.1

6. 5,10-methylenetetrahydrofolate reductase (FADH2) (MTHFR), EC 1.7.99.5
   FADH2 + H+ + 5,10-Methylenetetrahydrofolate → 5-Methyltetrahydrofolate + FAD  (cytosol)

7. Phosphopantothenate-cysteine ligase (PPNCL), EC 6.3.2.5
   D-4'-Phosphopantothenate + CTP + L-Cysteine → N-((R)-4-Phosphopantothenoyl)-L-cysteine + CDP + H+ + Phosphate  (cytosol)
   Genes: WP_034998875.1

Genes: WP_051106289.1, WP_074431971.1, WP_034998673.1, WP_034998875.1